Glyoxylate and dicarboxylate metabolism in an organism or community that the file does not name
Subsystem of 1496.3078.PATRIC.KEGGprot.bhi (csbl/cdifficile_diet_interactions), a genome-scale metabolic model of an organism or community that the file does not name. It holds 9 reactions and 18 genes.
The model file names no subsystems; reactions are grouped by the subsystem or pathway that their identifiers have in BiGG, VMH, KEGG or MetaCyc, so a group may be only a fragment of its pathway.
The model names genes by KEGG entries, such as cdf:CD630_07290. These are probably homologs, not this organism's own genes.

1. Aminomethyltransferase (rxn19763_c), EC 1.4.4.2, 1.8.1.4, 2.1.2.10
   NAD + Glycine + Tetrahydrofolate ⇌ NADH + CO2 + NH3 + 5-10-Methylenetetrahydrofolate  (cytosol)
   Genes: cdf:CD630_07290 or cdc:CD196_0040 or cdf:CD630_07230 or cdc:CD196_1581 or cdc:CD196_1580 or dsl:Dacsa_3563

2. 2-Keto-4-Hydroxyglutaric Aldolase (rxn18964_c), EC 4.1.3.16, 4.1.3.42
   4-Hydroxy-2-oxoglutarate ⇌ Glyoxalate + Pyruvate  (cytosol)
   Genes: cdc:CD196_3441

3. CAT (rxn31381_c), EC 1.11.1.21, 1.11.1.6
   2 H2O2 → 2 H2O + O2  (cytosol)
   Genes: rsa:RSal33209_0845

4. Oxalate Decarboxylase (rxn34248_c), EC 4.1.1.2
   Oxalate + H+ → CO2 + Formate  (cytosol)
   Genes: bbar:RHAL1_03023

5. Nad+ Oxidoreductase (rxn33328_c), EC 1.17.1.9, 1.2.1.2
   NAD + Formate → NADH + CO2  (cytosol)
   Genes: colw:A3Q33_18170 or laqu:R2C4_16760 or tos:Theos_1375 or pab:PAB2442

6. Phosphoglycolate Phosphatase, Glyoxysomal (rxn35247_c), EC 3.1.3.18
   2-Phosphoglycolate + H2O → Phosphate + Glycolate  (cytosol)
   Genes: cdc:CD196_2412 or cdc:CD196_3397

7. (S)-2-Hydroxy-Acid Oxidase (rxn34231_c), EC 1.1.3.15
   O2 + Glycolate → H2O2 + Glyoxalate  (cytosol)
   Genes: cdf:CD630_11730 or bts:Btus_1991

8. (R)-Glycerate:NADP+ oxidoreductase (rxn01281_c), EC 1.1.1.60
   NADP + Glycerate ⇌ Tartronate semialdehyde + NADPH + H+  (cytosol)
   Genes: cdc:CD196_2655

9. 2-Hydroxy-3-Oxopropionate Reductase (rxn34233_c), EC 1.1.1.60
   NAD + Glycerate ⇌ NADH + H+ + Tartronate semialdehyde  (cytosol)
   Genes: cdc:CD196_2655